TCA cycle VI (Helicobacter) in an organism or community that the file does not name
Subsystem of GCA_003315195.1 (dienerlab/2026_strain_course), a genome-scale metabolic model of an organism or community that the file does not name. It holds 15 reactions and 6 genes.

reaction | equation | compartment | EC | gene rule | PMID
rxn00799_c0: (S)-malate hydro-lyase (fumarate-forming) | L-Malate <-> H2O + Fumarate | cytosol | 4.2.1.2 | QNRV01000001_1_209 or QNRV01000004_1_26 or QNRV01000033_1_6 | -
rxn08527_c0: fumarate reductase | Fumarate + Menaquinol 8 -> Succinate + Menaquinone 8 | cytosol | 1.3.5.1 | QNRV01000004_1_27 or QNRV01000004_1_28 | -
rxn09272_c0: fumarate reductase complex (i.e. FRD, involved in anaerobic respiration, repressed in aerobic respiration) | Succinate + Ubiquinone-8 -> Fumarate + Ubiquinol-8 | cytosol | 1.3.5.1 | QNRV01000004_1_27 or QNRV01000004_1_28 | -
rxn08528_c0: fumarate reductase | Fumarate + 2-Demethylmenaquinol 8 -> Succinate + 2-Demethylmenaquinone 8 | cytosol | 1.3.5.1 | QNRV01000004_1_27 or QNRV01000004_1_28 | -
rxn09417_c0: Succinic dehydrogenase | Succinate + Ubiquinone-6 -> Fumarate + Ubiquinol-6 | cytosol | 1.3.5.1 | QNRV01000004_1_27 or QNRV01000004_1_28 | -
rxn10619_c0: fumarate reductase | Fumarate + Menaquinol6 -> Succinate + Menaquinone6 | cytosol | 1.3.5.1 | QNRV01000004_1_27 or QNRV01000004_1_28 | -
rxn13706_c0: succinate dehydrogenase (menaquinol 7:0 proton) | Fumarate [cytosol] + mql7 [extracellular space] <-> Succinate [cytosol] + Menaquinone 7 [extracellular space] | several | 1.3.5.1 | QNRV01000004_1_27 or QNRV01000004_1_28 | -
rxn13707_c0: succinate dehydrogenase (methylmenaquinol 7: 0proton) | Fumarate [cytosol] + methymenaquinol 7 [extracellular space] -> Succinate [cytosol] + methylmenaquinone 7 [extracellular space] | several | 1.3.5.1 | QNRV01000004_1_27 or QNRV01000004_1_28 | -
rxn00973_c0: citrate hydroxymutase | Citrate <-> Isocitrate | cytosol | 4.2.1.3 | QNRV01000012_1_10 | -
rxn01388_c0: isocitrate hydro-lyase (cis-aconitate-forming) | Isocitrate <-> H2O + cis-Aconitate | cytosol | 4.2.1.3 | QNRV01000012_1_10 | -
rxn00974_c0: citrate hydro-lyase (cis-aconitate-forming) | Citrate <-> H2O + cis-Aconitate | cytosol | 4.2.1.3 | QNRV01000012_1_10 | -
rxn15280_c0: isocitrate hydro-lyase (cis-aconitate-forming) | D-threo-Isocitric acid <-> H2O + cis-Aconitate | cytosol | 4.2.1.3 | QNRV01000012_1_10 | -
rxn15281_c0: isocitrate hydro-lyase (cis-aconitate-forming) | D-erythro-Isocitric acid <-> H2O + cis-Aconitate | cytosol | 4.2.1.3 | QNRV01000012_1_10 | -
rxn15171_c0: citrate hydroxymutase | Citrate <-> D-threo-Isocitric acid | cytosol | 4.2.1.3 | QNRV01000012_1_10 | -
rxn15172_c0: citrate hydroxymutase | Citrate <-> D-erythro-Isocitric acid | cytosol | 4.2.1.3 | QNRV01000012_1_10 | -

Genes: QNRV01000001_1_209, QNRV01000004_1_26, QNRV01000033_1_6, QNRV01000012_1_10, QNRV01000004_1_27, QNRV01000004_1_28